1118059.3 (emmamglass/ProbioticsAndWomensHealth): Glycine, serine and threonine metabolism
Organism: Kallipyga massiliensis ph2
14 reactions and 15 genes.
The model file names no subsystems; reactions are grouped by the subsystem or pathway that their identifiers have in BiGG, VMH, KEGG or MetaCyc, so a group may be only a fragment of its pathway.
Gene identifiers with a prefix, such as aeu:ACEE_01280, appear to be sequence matches in KEGG and can belong to other species.

1. O-Phospho-L-homoserine phospho-lyase (adding water) (rxn31088_c), EC 4.2.3.1, 4.2.99.2
   O-Phospho-L-homoserine + H2O => L-Threonine + Phosphate  (cytosol)
   Genes: aeu:ACEE_01280

2. Threonine Aldolase (rxn35214_c), EC 4.1.2.5
   L-Threonine <=> Glycine + Acetaldehyde  (cytosol)
   Genes: dsy:DSY4242

3. Rxn0-5234.M.Chlamyexp.L-Allo-Threonine (rxn38981_c), EC 4.1.2.48, 4.1.2.49, 4.1.2.5
   L-Allothreonine <=> Acetaldehyde + Glycine  (cytosol)
   Genes: dsy:DSY4242

4. L-serine dehydratase (rxn30143_c), EC 4.3.1.19
   L-Threonine => NH3 + 2-Oxobutyrate  (cytosol)
   Genes: ova:OBV_00890

5. Phosphoglycerate Dehydrogenase (rxn31801_c), EC 1.1.1.95
   NAD + 3-Phosphoglycerate <=> 3-Phosphonooxypyruvate + NADH + H+  (cytosol)
   Genes: ped:ING2D1G_0036 or emt:CPZ25_000235 or ova:OBV_10850 or bfd:NCTC4823_00835

6. D-Serine Ammonia-Lyase (rxn32727_c), EC 4.3.1.18
   D-Serine => NH3 + Pyruvate  (cytosol)
   Genes: vhr:AL538_26640

7. Creatine amidinohydrolase (rxn01142_c), EC 3.5.3.3
   Creatine + H2O => Urea + Sarcosine  (cytosol)
   Genes: mamo:A6B35_32655

8. SARCOX-RXN (rxn31075_c), EC 1.5.3.1
   Sarcosine + H2O + O2 => Formaldehyde + H2O2 + Glycine  (cytosol)
   Genes: ctc:CTC_02435

9. R09800 (rxn16641_c), EC 3.5.4.44
   Ectoine + H2O <=> (2S)-2-acetamido-4-aminobutanoate  (cytosol)
   Genes: chel:AL346_21850

10. L-Serine Ammonia-Lyase (rxn32961_c), EC 4.2.1.13, 4.3.1.17, 4.3.1.19
   L-Serine => NH3 + Pyruvate  (cytosol)
   Genes: ova:OBV_00890 or capr:EQM14_02275 or ain:Acin_0543

11. Homoserine Dehydrogenase (rxn27933_c), EC 1.1.1.3
   L-Homoserine + NAD <=> NADH + H+ + L-Aspartate4-semialdehyde  (cytosol)
   Genes: lng:BSQ50_00325

12. Aspartate-Semialdehyde Dehydrogenase (rxn33374_c), EC 1.2.1.11
   4-Phospho-L-aspartate + NADPH + H+ <=> L-Aspartate4-semialdehyde + NADP + Phosphate  (cytosol)
   Genes: kci:CKCE_0405

13. Homoserine Dehydrogenase (rxn27932_c), EC 1.1.1.3
   NADP + L-Homoserine <=> NADPH + H+ + L-Aspartate4-semialdehyde  (cytosol)
   Genes: lng:BSQ50_00325

14. Aspartate Kinase (rxn27724_c), EC 2.7.2.4
   ATP + L-Aspartate <=> ADP + 4-Phospho-L-aspartate  (cytosol)

Genes: aeu:ACEE_01280, ped:ING2D1G_0036, emt:CPZ25_000235, ova:OBV_10850, bfd:NCTC4823_00835, vhr:AL538_26640, kci:CKCE_0405, dsy:DSY4242, ctc:CTC_02435, mamo:A6B35_32655, chel:AL346_21850, ova:OBV_00890, capr:EQM14_02275, ain:Acin_0543, lng:BSQ50_00325